16bestgem Ectocarpus sp7, a genome-scale metabolic model of Ectocarpus: subsystems with one or two reactions (part 8 of 10)

bis(guanylyl molybdopterin) cofactor sulfurylation
1. IscS
   L-cysteine + a [bis(guanylyl molybdopterin) cofactor chaperone]-L-cysteine -> L-alanine + a [bis(guanylyl molybdopterin) cofactor chaperone]-S-sulfanyl-L-cysteine  (cytosol)
   Genes: (Ec_21_005640_1) or (Ec_22_000950_1) or (Ec_21_003740_1) or (Ec_03_004780_1) or (Ec_08_005030_1) or (Ec_06_001010_1) or (Ec_03_004780_1 and Ec_08_005030_1)

cyanophycin metabolism
1. RXN-21711
   N-β-aspartyl-L-arginine + H2O -> L-aspartate + L-arginine  (cytosol)
   Genes: Ec_27_003980_1

valproate beta-oxidation
1. RXN-21765
   valproyl-CoA + an oxidized electron-transfer flavoprotein + H+ -> (2E)-2-propylpent-2-enoyl-CoA + a reduced electron-transfer flavoprotein  (cytosol)
   Genes: Ec_16_004260_1

mitochondrial L-carnitine shuttle
1. RXN-21778
   an O-(long-chain-acyl)-L-carnitine + CoA -> a long-chain fatty acyl-CoA + L-carnitine  (cytosol)
   Genes: (Ec_00_001420_2 and Ec_00_001420_1) or (Ec_10_004440_1) or (Ec_04_002600_1) or (Ec_19_004750_1)
2. RXN-9918
   a long-chain fatty acyl-CoA + L-carnitine -> an O-(long-chain-acyl)-L-carnitine + CoA  (cytosol)
   Genes: (Ec_10_004440_1) or (Ec_00_001420_2 and Ec_00_001420_1) or (Ec_04_002600_1) or (Ec_19_004750_1)

Salmonella enterica serotype O:13 O antigen biosynthesis
1. glycoprotein-N-acetylgalactosamine 3-beta-galactosyltransferase
   UDP-α-D-galactose + α-D-GalNAc-(1→3)-α-D-GlcNAc-PP-Und -> UDP + β-D-Gal-(1→3)-α-D-GalNAc-(1→3)-α-D-GlcNAc-PP-Und + H+  (cytosol)
   Genes: (Ec_10_003470_1) or (Ec_09_002600_1 and Ec_00_002540_1 and Ec_00_008840_1) or (Ec_14_006410_1) or (Ec_04_006060_1 and Ec_14_006410_1 and Ec_04_006020_1 and Ec_04_006030_1 and Ec_21_001060_1) or (Ec_04_006060_1) or (Ec_04_006030_1) or (Ec_21_001060_1) or (Ec_04_006020_1) or (Ec_04_005930_1 and Ec_04_005930_3) or (Ec_04_005930_1 and Ec_04_005930_4 and Ec_04_005930_3) or (Ec_01_008190_1) or (Ec_21_001060_1 and Ec_04_006020_1 and Ec_04_006030_1)

lipid IVA biosynthesis (P. gingivalis)
1. RXN-22238
   lipid A disaccharide (P. gingivalis) + ATP -> lipid IVA (P. gingivalis) + ADP + H+  (cytosol)
   Genes: Ec_07_005400_1

lipid A-core biosynthesis (P. gingivalis)
1. RXN-22257
   3 GDP-α-D-mannose + P. gingivalis α-D-mannosyl-[allosaminyl]-phosphoglycerol-lipid A (penta-acylated) -> P. gingivalis (α-D-mannosyl)4-[allosaminyl]-phosphoglycerol-lipid A (penta-acylated) + 3 GDP + 3 H+  (cytosol)
   Genes: Ec_12_007710_1
2. RXN-22259
   4 GDP-α-D-mannose + P. gingivalis uncapped core I-lipid A (penta-acylated) -> P. gingivalis capped core I-lipid A (penta-acylated) + 4 GDP + 4 H+  (cytosol)
   Genes: Ec_12_007710_1

lipid IVA biosynthesis (generic)
1. RXN-22485
   a lipid A disaccharide + ATP -> a lipid IVA + ADP + H+  (cytosol)
   Genes: Ec_07_005400_1

dZTP biosynthesis
1. RXN-22497
   2-amino-2'-deoxy-N6-[(2S)-succino]adenylate -> dZMP + fumarate  (cytosol)
   Genes: (Ec_12_002415_1) or (Ec_12_002420_1) or (Ec_11_002070_1)
2. RXN-22498
   ATP + dZMP -> dZDP + ADP  (cytosol)
   Genes: (Ec_14_001590_1 and Ec_11_000270_1) or (Ec_10_001180_1) or (Ec_14_001590_1) or (Ec_11_000270_1)

S-(2-succinyl)-L-cysteine degradation
1. RXN-22606
   L-cysteine + fumarate -> S-(2-succinyl)-L-cysteine  (cytosol)

(3R)-N-[(2S)-1-hydroxy-6-[(3R)-3-isocyanobutanamido]hexan-2-yl]-3-isocyanobutanamide biosynthesis
1. medium-chain fatty acid-CoA ligase
   crotonate + a soluble [acyl-carrier protein] + ATP -> a crotonyl-[acp] + AMP + diphosphate  (cytosol)
   Genes: Ec_01_001560_1
2. medium-chain fatty acid-CoA ligase
   (3R)-3-isocyanylbutanoate + a soluble [acyl-carrier protein] + ATP -> a (3R)-3-isocyanylbutanoyl-[acp] + AMP + diphosphate  (cytosol)
   Genes: Ec_01_001560_1

tRNA-uridine 2-thiolation and selenation (bacteria)
1. RXN-22700
   L-cysteine + a [TusA]-L-cysteine -> L-alanine + a [TusA sulfur-carrier protein]-S-sulfanyl-L-cysteine  (cytosol)
   Genes: (Ec_21_003740_1) or (Ec_22_000950_1) or (Ec_21_005640_1) or (Ec_03_004780_1) or (Ec_08_005030_1) or (Ec_06_001010_1) or (Ec_03_004780_1 and Ec_08_005030_1)
2. RXN0-2023
   a [tRNA-uridine 2-sulfurtransferase]-S-sulfanyl-L-cysteine + ATP + a reduced two electron carrier + a uridine34 in tRNA -> a 2-thiouridine34 in tRNA + a [tRNA-uridine 2-sulfurtransferase]-L-cysteine + AMP + diphosphate + an oxidized electron carrier + H+  (cytosol)
   Genes: (Ec_26_004980_1) or (Ec_28_002930_2 and Ec_28_002930_1)

protocatechuate degradation I (meta-cleavage pathway)
1. 4-Hydroxy-4-carboxymethyl-2-oxoglutarate pyruvate-lyase
   2-hydroxy-4-oxobutane-1,2,4-tricarboxylate <-> pyruvate + oxaloacetate  (cytosol)
   Genes: Ec_13_003780_1

gallate degradation II
1. 4-Hydroxy-4-carboxymethyl-2-oxoglutarate pyruvate-lyase
   2-hydroxy-4-oxobutane-1,2,4-tricarboxylate <-> pyruvate + oxaloacetate  (cytosol)
   Genes: Ec_13_003780_1

methylgallate degradation
1. 4-Hydroxy-4-carboxymethyl-2-oxoglutarate pyruvate-lyase
   2-hydroxy-4-oxobutane-1,2,4-tricarboxylate <-> pyruvate + oxaloacetate  (cytosol)
   Genes: Ec_13_003780_1

gallate degradation I
1. 4-Hydroxy-4-carboxymethyl-2-oxoglutarate pyruvate-lyase
   2-hydroxy-4-oxobutane-1,2,4-tricarboxylate <-> pyruvate + oxaloacetate  (cytosol)
   Genes: Ec_13_003780_1

capsiconiate biosynthesis
1. coniferyl alcohol:NADP+ oxidoreductase
   coniferyl alcohol + NADP+ <-> coniferaldehyde + NADPH + H+  (cytosol)
   Genes: Ec_19_003080_1

propanoyl-CoA degradation II
1. 3-Oxopropanoate:NAD+ oxidoreductase (decarboxylating,
   3-oxopropanoate + CoA + NAD+ -> acetyl-CoA + CO2 + NADH  (cytosol)
   Genes: (Ec_10_003810_1) or (Ec_06_003440_1) or (Ec_26_001080_1) or (Ec_00_005400_1)
2. rxn02261
   3-hydroxypropanoyl-CoA + H2O -> H+ + 3-hydroxypropanoate + CoA  (cytosol)
   Genes: (Ec_08_002280_1) or (Ec_20_003150_1)

beta-alanine degradation I
1. 3-Oxopropanoate:NAD+ oxidoreductase (decarboxylating,
   3-oxopropanoate + CoA + NAD+ -> acetyl-CoA + CO2 + NADH  (cytosol)
   Genes: (Ec_10_003810_1) or (Ec_06_003440_1) or (Ec_26_001080_1) or (Ec_00_005400_1)

beta-alanine degradation II
1. 3-Oxopropanoate:NAD+ oxidoreductase (decarboxylating,
   3-oxopropanoate + CoA + NAD+ -> acetyl-CoA + CO2 + NADH  (cytosol)
   Genes: (Ec_10_003810_1) or (Ec_06_003440_1) or (Ec_26_001080_1) or (Ec_00_005400_1)

isoflavonoid biosynthesis I
1. flavanone lyase (decyclizing)
   isoliquiritigenin -> (2S)-liquiritigenin  (cytosol)
   Genes: (Ec_06_004230_1) or (Ec_06_004210_2 and Ec_06_004210_1) or (Ec_05_001880_1) or (Ec_00_005930_1) or (Ec_06_004220_1) or (Ec_06_004220_1 and Ec_06_004210_2 and Ec_06_004210_1)

echinatin biosynthesis
1. flavanone lyase (decyclizing)
   isoliquiritigenin -> (2S)-liquiritigenin  (cytosol)
   Genes: (Ec_06_004230_1) or (Ec_06_004210_2 and Ec_06_004210_1) or (Ec_05_001880_1) or (Ec_00_005930_1) or (Ec_06_004220_1) or (Ec_06_004220_1 and Ec_06_004210_2 and Ec_06_004210_1)

canavanine degradation
1. RXN-34
   L-canavanine + H2O -> H+ + L-canaline + urea  (cytosol)
   Genes: (Ec_10_001100_1) or (Ec_07_001690_1) or (Ec_25_002720_1) or (Ec_22_003700_1 and Ec_17_004300_1) or (Ec_25_002710_1) or (Ec_06_004320_1) or (Ec_24_003590_1) or (Ec_14_000150_1)

ammonia oxidation III
1. RXN-3482
   pyruvate + hydroxylamine -> pyruvic oxime + H2O  (cytosol)

glutamate removal from folates
1. Folatepolyglutamate(n)
   a tetrahydrofolate + H2O -> L-glutamate + 5,6,7,8-tetrahydrofolate  (cytosol)
   Genes: Ec_25_000210_1

alkane oxidation
1. RXN-4444
   a long-chain fatty alcohol + dioxygen -> a long-chain fatty aldehyde + hydrogen peroxide  (cytosol)
   Genes: (Ec_26_003100_1 and Ec_27_001510_1 and Ec_26_003100_2) or (Ec_12_008980_1) or (Ec_27_001510_1) or (Ec_26_003100_1 and Ec_26_003100_2)

bacteriochlorophyll c biosynthesis
1. chlorophyllide-a:NADP+ oxidoreductase
   chlorophyllide a2 + NADPH + H+ -> chlorophyllide a + NADP+  (cytosol)
   Genes: Ec_15_004140_1

bacteriochlorophyll a biosynthesis
1. chlorophyllide-a:NADP+ oxidoreductase
   chlorophyllide a2 + NADPH + H+ -> chlorophyllide a + NADP+  (cytosol)
   Genes: Ec_15_004140_1
2. RXN-8788
   bacteriochlorophyllide a + geranylgeranyl diphosphate + H+ -> geranylgeranyl bacteriochlorophyllide a + diphosphate  (cytosol)
   Genes: Ec_14_006550_1

bacteriochlorophyll d biosynthesis
1. chlorophyllide-a:NADP+ oxidoreductase
   chlorophyllide a2 + NADPH + H+ -> chlorophyllide a + NADP+  (cytosol)
   Genes: Ec_15_004140_1

bacteriochlorophyll e biosynthesis
1. chlorophyllide-a:NADP+ oxidoreductase
   chlorophyllide a2 + NADPH + H+ -> chlorophyllide a + NADP+  (cytosol)
   Genes: Ec_15_004140_1

chlorophyll a biosynthesis I
1. chlorophyllide-a:NADP+ oxidoreductase
   chlorophyllide a2 + NADPH + H+ -> chlorophyllide a + NADP+  (cytosol)
   Genes: Ec_15_004140_1
2. chlorophyllide-a:phytyl-diphosphate phytyltransferase
   chlorophyllide a + phytyl diphosphate + H+ <-> chlorophyll a + diphosphate  (cytosol)
   Genes: Ec_14_006550_1

chlorophyll a biosynthesis II
1. chlorophyllide-a:NADP+ oxidoreductase
   chlorophyllide a2 + NADPH + H+ -> chlorophyllide a + NADP+  (cytosol)
   Genes: Ec_15_004140_1
2. RXN-7663
   H+ + chlorophyllide a + geranylgeranyl diphosphate -> geranylgeranyl chlorophyll a + diphosphate  (cytosol)
   Genes: (Ec_14_006550_1) or (Ec_01_006110_1)

phosphatidylcholine resynthesis via glycerophosphocholine
1. diacylglycerol cholinephosphotransferase
   a 1,2-diacyl-sn-glycerol + CDP-choline <-> a phosphatidylcholine + CMP + H+  (cytosol)
   Genes: (Ec_14_003790_1) or (Ec_05_001740_1) or (Ec_24_001810_1) or (Ec_01_005380_1) or (Ec_25_002990_2)

diacylglycerol biosynthesis (PUFA enrichment in oilseed)
1. diacylglycerol cholinephosphotransferase
   a 1,2-diacyl-sn-glycerol + CDP-choline <-> a phosphatidylcholine + CMP + H+  (cytosol)
   Genes: (Ec_14_003790_1) or (Ec_05_001740_1) or (Ec_24_001810_1) or (Ec_01_005380_1) or (Ec_25_002990_2)

NAD salvage pathway III (to nicotinamide riboside)
1. Nicotinamide ribonucleotide phosphohydrolase
   β-nicotinamide D-ribonucleotide + H2O -> 1-(β-D ribofuranosyl)nicotinamide + phosphate  (cytosol)
   Genes: (Ec_05_000260_1 and Ec_05_000260_2 and Ec_05_000260_3) or (Ec_15_000820_2 and Ec_15_000820_1) or (Ec_01_006040_1) or (Ec_01_002650_1 and Ec_12_003890_1) or (Ec_05_000950_1) or (Ec_16_004060_1) or (Ec_12_005060_1)

acrylate degradation
1. rxn02261
   3-hydroxypropanoyl-CoA + H2O -> H+ + 3-hydroxypropanoate + CoA  (cytosol)
   Genes: (Ec_08_002280_1) or (Ec_20_003150_1)
2. 3-Oxopropanoate:NAD+ oxidoreductase (decarboxylating,
   3-oxopropanoate + CoA + NAD(P)+ -> acetyl-CoA + CO2 + NAD(P)H  (cytosol)
   Genes: (Ec_10_003810_1) or (Ec_06_003440_1) or (Ec_26_001080_1) or (Ec_00_005400_1)

putrescine degradation IV
1. rxn05118
   4-aminobutanal <-> 1-pyrroline + H2O  (cytosol)

L-asparagine degradation II
1. 2-Oxosuccinamate amidohydrolase
   2-oxosuccinamate + H2O -> oxaloacetate + ammonium  (cytosol)
   Genes: (Ec_01_002370_1) or (Ec_06_001890_1) or (Ec_22_001960_1) or (Ec_11_006280_1)

volatile benzenoid biosynthesis I (ester formation)
1. benzoyl-CoA:benzyl alcohol O-benzoyltransferase
   benzoyl-CoA + benzyl alcohol -> benzylbenzoate + CoA  (cytosol)
   Genes: Ec_14_000880_1

volatile esters biosynthesis (during fruit ripening)
1. benzoyl-CoA:benzyl alcohol O-benzoyltransferase
   benzoyl-CoA + benzyl alcohol -> benzylbenzoate + CoA  (cytosol)
   Genes: Ec_14_000880_1

salicortin biosynthesis
1. benzoyl-CoA:benzyl alcohol O-benzoyltransferase
   benzoyl-CoA + benzyl alcohol -> benzylbenzoate + CoA  (cytosol)
   Genes: Ec_14_000880_1

benzoate biosynthesis I (CoA-dependent, beta-oxidative)
1. benzoyl-CoA:benzyl alcohol O-benzoyltransferase
   benzoyl-CoA + benzyl alcohol -> benzylbenzoate + CoA  (cytosol)
   Genes: Ec_14_000880_1

abscisic acid biosynthesis
1. 9-cis-epoxycarotenoid dioxygenase
   9'-cis-neoxanthin + dioxygen -> 2-cis,4-trans-xanthoxin + (3S,5R,6R)-3,5-dihydroxy-6,7-didehydro-5,6-dihydro-12'-apo-β-caroten-12'-al  (cytosol)
   Genes: (Ec_06_002810_1 and Ec_06_002810_2 and Ec_06_002830_1) or (Ec_18_002140_1) or (Ec_06_002810_1 and Ec_06_002810_2 and Ec_18_002140_1 and Ec_06_002830_1) or (Ec_06_002810_1) or (Ec_06_002830_1) or (Ec_06_002810_2 and Ec_06_002830_1)

sterculate biosynthesis
1. RXN-7421
   S-adenosyl-L-methionine + a [phospholipid]-oleate -> a [phospholipid]-9,10-methyleneoctadecanoate + S-adenosyl-L-homocysteine + H+  (cytosol)
   Genes: Ec_28_001010_2 and Ec_28_001010_1

trehalose biosynthesis II
1. RXN-761
   ADP-α-D-glucose + D-glucopyranose 6-phosphate -> α,α-trehalose 6-phosphate + ADP + H+  (cytosol)
   Genes: (Ec_19_005250_1) or (Ec_24_004390_3 and Ec_24_004390_1) or (Ec_08_005270_1) or (Ec_20_003980_1 and Ec_20_003980_2) or (Ec_20_003980_1) or (Ec_00_011170_1) or (Ec_06_003140_1)
2. Trehalose-6-phosphate phosphohydrolase
   α,α-trehalose 6-phosphate + H2O -> α,α-trehalose + phosphate  (cytosol)
   Genes: (Ec_06_003140_1) or (Ec_24_004390_3 and Ec_24_004390_1) or (Ec_06_001530_1) or (Ec_19_005250_1) or (Ec_20_003980_1 and Ec_20_003980_2) or (Ec_08_005270_1) or (Ec_05_002680_1) or (Ec_22_003320_1) or (Ec_19_005250_1 and Ec_22_003320_1) or (Ec_14_006040_1 and Ec_21_005120_1 and Ec_21_005120_2) or (Ec_00_011170_1) or (Ec_24_004390_1) or (Ec_20_003980_1) or (Ec_24_004390_3) or (Ec_11_002530_1) or (Ec_11_002540_1) or (Ec_11_002540_3)

pinobanksin biosynthesis
1. flavanone lyase (decyclizing)
   pinocembrin chalcone -> H+ + (2S)-pinocembrin  (cytosol)
   Genes: (Ec_05_001880_1) or (Ec_00_005930_1) or (Ec_06_004220_1) or (Ec_06_004210_2 and Ec_06_004210_1) or (Ec_06_004230_1) or (Ec_06_004220_1 and Ec_06_004210_2 and Ec_06_004210_1)

chlorophyll cycle
1. RXN-7674
   chlorophyllide b + phytyl diphosphate + 2 H+ -> chlorophyll b + diphosphate  (cytosol)
   Genes: Ec_14_006550_1
2. chlorophyllide-a:phytyl-diphosphate phytyltransferase
   chlorophyllide a + phytyl diphosphate + H+ <-> chlorophyll a + diphosphate  (cytosol)
   Genes: Ec_14_006550_1

phytol salvage pathway
1. CTP:phytol O-phosphotransferase
   phytol + CTP -> H+ + phytyl monophosphate + CDP  (cytosol)
   Genes: Ec_16_001970_1

L-ascorbate biosynthesis II (L-gulose pathway)
1. GDP-mannose 3,5-epimerase
   GDP-α-D-mannose -> GDP-β-L-gulose  (cytosol)
   Genes: (Ec_06_004510_1) or (Ec_01_003130_1)

GDP-L-galactose biosynthesis
1. GDP-mannose 3,5-epimerase
   GDP-α-D-mannose -> GDP-β-L-galactose  (cytosol)
   Genes: (Ec_06_004510_1) or (Ec_01_003130_1)

VTC2 cycle
1. GDP-mannose 3,5-epimerase
   GDP-α-D-mannose -> GDP-β-L-galactose  (cytosol)
   Genes: (Ec_06_004510_1) or (Ec_01_003130_1)
2. RXN4FS-12
   GDP-β-L-galactose + α-D-mannose 1-phosphate -> GDP-α-D-mannose + β-L-galactose 1-phosphate  (cytosol)
   Genes: Ec_15_001960_1

extended VTC2 cycle
1. GDP-mannose 3,5-epimerase
   GDP-α-D-mannose -> GDP-β-L-galactose  (cytosol)
   Genes: (Ec_06_004510_1) or (Ec_01_003130_1)
2. RXN4FS-13
   GDP-β-L-galactose + α-D-glucopyranose 1-phosphate -> GDP-α-D-glucose + β-L-galactose 1-phosphate  (cytosol)
   Genes: Ec_15_001960_1

acyl-[acyl-carrier protein] thioesterase pathway
1. myristoyl-[acyl-carrier-protein] hydrolase
   a fatty acyl-[acyl-carrier protein] + H2O -> a fatty acid + a soluble [acyl-carrier protein] + H+  (cytosol)
   Genes: (Ec_01_009660_1 and Ec_01_009660_2) or (Ec_28_000520_1) or (Ec_24_000940_1 and Ec_24_000940_2 and Ec_01_009660_1 and Ec_01_009660_2) or (Ec_24_000940_1 and Ec_24_000940_2) or (Ec_24_000940_1)

long-chain fatty acid activation
1. Palmitate:CoA ligase (AMP-forming)
   a long-chain fatty acid + CoA + ATP -> AMP + a long-chain fatty acyl-CoA + diphosphate  (cytosol)
   Genes: (Ec_00_002940_1) or (Ec_12_008720_1) or (Ec_03_003740_1 and Ec_03_003740_2) or (Ec_01_001560_1) or (Ec_26_002720_1) or (Ec_03_003710_1) or (Ec_00_002470_1 and Ec_20_004610_1) or (Ec_02_006430_1) or (Ec_11_002500_1) or (Ec_21_004500_1) or (Ec_03_003710_1 and Ec_03_003740_1 and Ec_00_002940_1 and Ec_03_003740_2) or (Ec_00_002470_1) or (Ec_20_000090_1 and Ec_13_004510_1 and Ec_12_008060_1 and Ec_25_000270_3 and Ec_13_004510_3 and Ec_00_010310_2 and Ec_00_010310_1 and Ec_13_004510_2 and Ec_13_004510_4 and Ec_05_006490_1 and Ec_27_003890_1 and Ec_25_000270_1) or (Ec_10_001480_1) or (Ec_03_003740_1 and Ec_00_002940_1 and Ec_03_003740_2) or (Ec_02_001620_1)

alkane biosynthesis II
1. Palmitate:CoA ligase (AMP-forming)
   a long-chain fatty acid + CoA + ATP -> AMP + a long-chain fatty acyl-CoA + diphosphate  (cytosol)
   Genes: (Ec_00_002940_1) or (Ec_12_008720_1) or (Ec_03_003740_1 and Ec_03_003740_2) or (Ec_01_001560_1) or (Ec_26_002720_1) or (Ec_03_003710_1) or (Ec_00_002470_1 and Ec_20_004610_1) or (Ec_02_006430_1) or (Ec_11_002500_1) or (Ec_21_004500_1) or (Ec_03_003710_1 and Ec_03_003740_1 and Ec_00_002940_1 and Ec_03_003740_2) or (Ec_00_002470_1) or (Ec_20_000090_1 and Ec_13_004510_1 and Ec_12_008060_1 and Ec_25_000270_3 and Ec_13_004510_3 and Ec_00_010310_2 and Ec_00_010310_1 and Ec_13_004510_2 and Ec_13_004510_4 and Ec_05_006490_1 and Ec_27_003890_1 and Ec_25_000270_1) or (Ec_10_001480_1) or (Ec_03_003740_1 and Ec_00_002940_1 and Ec_03_003740_2) or (Ec_02_001620_1)

capsanthin and capsorubin biosynthesis
1. violaxanthin-capsorubin isomerase (ketone-forming)
   violaxanthin -> capsorubin  (cytosol)
   Genes: (Ec_12_007490_4 and Ec_12_007490_2 and Ec_12_007490_1) or (Ec_02_005510_1)
2. antheraxanthin-capsanthin isomerase (ketone-forming)
   antheraxanthin -> capsanthin  (cytosol)
   Genes: (Ec_12_007490_4 and Ec_12_007490_2 and Ec_12_007490_1) or (Ec_02_005510_1)

lactucaxanthin biosynthesis
1. rxn07631
   δ-carotene -> ε-carotene  (cytosol)
   Genes: Ec_02_005510_1

cardiolipin and phosphatidylethanolamine biosynthesis (Xanthomonas)
1. RXN-8141
   a CDP-diacylglycerol + a phosphatidylglycerol -> a cardiolipin + CMP + H+  (cytosol)
   Genes: Ec_04_002700_1

L-lysine degradation VIII
1. 2-Aminoadipate 6-semialdehyde
   (S)-2-amino-6-oxohexanoate <-> 1-piperideine 6-carboxylate + H2O + H+  (cytosol)

L-lysine degradation VI
1. 2-Aminoadipate 6-semialdehyde
   (S)-2-amino-6-oxohexanoate <-> 1-piperideine 6-carboxylate + H2O + H+  (cytosol)

L-lysine degradation IX
1. 2-Aminoadipate 6-semialdehyde
   (S)-2-amino-6-oxohexanoate <-> 1-piperideine 6-carboxylate + H2O + H+  (cytosol)

L-lysine degradation IV
1. RXN-8182
   glutarate semialdehyde + NADP+ + H2O -> glutarate + NADPH + 2 H+  (cytosol)
   Genes: (Ec_01_003210_1) or (Ec_07_001690_1)

L-lysine degradation X
1. RXN-8182
   glutarate semialdehyde + NADP+ + H2O -> glutarate + NADPH + 2 H+  (cytosol)
   Genes: (Ec_01_003210_1) or (Ec_07_001690_1)

L-lysine degradation III
1. RXN-8182
   glutarate semialdehyde + NADP+ + H2O -> glutarate + NADPH + 2 H+  (cytosol)
   Genes: (Ec_01_003210_1) or (Ec_07_001690_1)

L-lysine degradation I
1. RXN-8182
   glutarate semialdehyde + NADP+ + H2O -> glutarate + NADPH + 2 H+  (cytosol)
   Genes: (Ec_01_003210_1) or (Ec_07_001690_1)

molybdenum cofactor biosynthesis
1. ATP:molybdopterin adenylyltransferase
   H+ + molybdopterin + ATP -> molybdopterin adenine dinucleotide + diphosphate  (cytosol)
   Genes: (Ec_12_001030_1) or (Ec_27_003590_2 and Ec_27_003590_1) or (Ec_04_000920_1) or (Ec_04_000920_1 and Ec_04_000910_2 and Ec_04_000910_1)
2. Cnx1 (ambiguous)
   molybdate + H+ + molybdopterin adenine dinucleotide -> MoO2-molybdopterin cofactor + AMP + H2O  (cytosol)
   Genes: (Ec_12_001030_1) or (Ec_27_003590_2 and Ec_27_003590_1) or (Ec_04_000920_1) or (Ec_04_000920_1 and Ec_04_000910_2 and Ec_04_000910_1)

bis(tungstenpterin) cofactor biosynthesis
1. ATP:molybdopterin adenylyltransferase
   H+ + molybdopterin + ATP -> molybdopterin adenine dinucleotide + diphosphate  (cytosol)
   Genes: (Ec_12_001030_1) or (Ec_27_003590_2 and Ec_27_003590_1) or (Ec_04_000920_1) or (Ec_04_000920_1 and Ec_04_000910_2 and Ec_04_000910_1)

icosapentaenoate biosynthesis I (lower eukaryotes)
1. α-linolenate Δ6-desaturase
   a [glycerolipid]-α-linolenate + dioxygen + 2 a ferrocytochrome b5 + 2 H+ -> a [glycerolipid]-stearidonate + 2 a ferricytochrome b5 + 2 H2O  (cytosol)
   Genes: (Ec_19_001920_1 and Ec_09_004450_1) or (Ec_18_000530_1) or (Ec_24_002300_1) or (Ec_09_004450_1) or (Ec_19_001920_1)
2. eicosatetraenoate delta5 desaturase
   a [glycerolipid]-(8Z,11Z,14Z,17Z)-icosatetraenoate + dioxygen + 2 a ferrocytochrome b5 + 2 H+ -> a [glycerolipid]-(5Z,8Z,11Z,14Z,17Z)-icosapentaenoate + 2 H2O + 2 a ferricytochrome b5  (cytosol)
   Genes: Ec_00_010200_2

molybdenum cofactor sulfulylation (eukaryotes)
1. ABA3
   MoO3-molybdopterin cofactor + L-cysteine + a reduced two electron carrier -> Mo(O)2(S)-molybdopterin cofactor + L-alanine + H2O + an oxidized electron carrier  (cytosol)
   Genes: (Ec_00_007390_1) or (Ec_09_000960_1) or (Ec_22_001380_1) or (Ec_22_001380_1 and Ec_09_000960_1)

betalamic acid biosynthesis
1. 3,4-Dihydroxy-L-phenylalanine:oxygen 4,5-oxidoreductase
   L-dopa + dioxygen -> H+ + 4,5-seco-dopa  (cytosol)
   Genes: Ec_08_002800_1

betacyanin biosynthesis
1. rxn11972
   dopaquinone -> H+ + leucodopachrome  (cytosol)

L-tryptophan degradation I (via anthranilate)
1. D-tryptophan:oxygen 2,3-oxidoreductase (decyclizing)
   L-tryptophan + dioxygen -> N-Formyl-L-kynurenine  (cytosol)
   Genes: Ec_20_001720_1

diethylphosphate degradation
1. RXN-8748
   ethylphosphate + H2O -> phosphate + ethanol  (cytosol)
   Genes: (Ec_07_001570_1 and Ec_07_001440_1) or (Ec_23_002720_1)

4-nitrotoluene degradation II
1. RXN-8840
   H+ + (2Z,4E)-2-amino-5-methyl-muconate + H2O -> (E)-5-methyl-2-oxo-3-hex-3-enedioate + ammonium  (cytosol)
   Genes: (Ec_05_005040_1 and Ec_05_005050_1) or (Ec_20_002010_1) or (Ec_05_005040_1) or (Ec_05_005050_1)

alliin metabolism
1. 2-Aminoacrylate aminohydrolase
   2-aminoprop-2-enoate + H2O -> pyruvate + ammonium  (cytosol)

propanethial S-oxide biosynthesis
1. 2-Aminoacrylate aminohydrolase
   2-aminoprop-2-enoate + H2O -> pyruvate + ammonium  (cytosol)

(Z)-phenylmethanethial S-oxide biosynthesis
1. 2-Aminoacrylate aminohydrolase
   2-aminoprop-2-enoate + H2O -> pyruvate + ammonium  (cytosol)

methiin metabolism
1. 2-Aminoacrylate aminohydrolase
   2-aminoprop-2-enoate + H2O -> pyruvate + ammonium  (cytosol)

ethiin metabolism
1. 2-Aminoacrylate aminohydrolase
   2-aminoprop-2-enoate + H2O -> pyruvate + ammonium  (cytosol)

isopropylamine degradation
1. RXN-8941
   γ-glutamyl-isopropylamide + dioxygen + NAD(P)H + H+ -> N-(γ-L-glutamyl)-L-alaninol + H2O + NAD(P)+  (cytosol)
   Genes: (Ec_05_006300_1) or (Ec_15_000150_2 and Ec_15_000150_1) or (Ec_06_010720_1) or (Ec_27_004210_1) or (Ec_08_005330_1) or (Ec_12_008550_1) or (Ec_06_000690_1) or (Ec_25_001670_1)

peptidoglycan biosynthesis IV (Enterococcus faecium)
1. MraY transferase
   UDP-N-acetyl-α-D-muramoyl-L-alanyl-γ-D-glutamyl-L-lysyl-D-alanyl-D-alanine + di-trans,octa-cis-undecaprenyl phosphate <-> Und-PP-Mur2Ac-L-Ala-γ-D-Glu-L-Lys-D-Ala-D-Ala + UMP  (cytosol)
   Genes: Ec_19_002330_1

peptidoglycan biosynthesis II (staphylococci)
1. MraY transferase
   UDP-N-acetyl-α-D-muramoyl-L-alanyl-γ-D-glutamyl-L-lysyl-D-alanyl-D-alanine + di-trans,octa-cis-undecaprenyl phosphate <-> Und-PP-Mur2Ac-L-Ala-γ-D-Glu-L-Lys-D-Ala-D-Ala + UMP  (cytosol)
   Genes: Ec_19_002330_1

itaconate degradation
1. Itaconate:CoA ligase (IDP-forming)
   itaconate + GTP + CoA -> itaconyl-CoA + GDP + phosphate  (cytosol)
   Genes: (Ec_10_000030_1) or (Ec_02_001020_1)

di-trans,poly-cis-undecaprenyl phosphate biosynthesis
1. di-trans,poly-cis-Decaprenyl-diphosphate:isopentenyl-diphosphate
   (2E,6E)-farnesyl diphosphate + 8 3-methylbut-3-en-1-yl diphosphate -> di-trans,octa-cis-undecaprenyl diphosphate + 8 diphosphate  (cytosol)
   Genes: (Ec_12_008380_2 and Ec_12_008380_1) or (Ec_05_002690_2 and Ec_05_002690_1) or (Ec_09_002180_1)

beta-alanine biosynthesis IV
1. poylamine oxidase
   spermine + dioxygen + H2O -> spermidine + 3-aminopropanal + hydrogen peroxide  (cytosol)
   Genes: (Ec_04_005780_1) or (Ec_11_000650_1 and Ec_11_000650_4 and Ec_11_000650_3) or (Ec_24_001850_1 and Ec_10_001210_1)

spermine and spermidine degradation III
1. poylamine oxidase
   spermine + dioxygen + H2O -> spermidine + 3-aminopropanal + hydrogen peroxide  (cytosol)
   Genes: (Ec_04_005780_1) or (Ec_11_000650_1 and Ec_11_000650_4 and Ec_11_000650_3) or (Ec_24_001850_1 and Ec_10_001210_1)

3,5-dimethoxytoluene biosynthesis
1. RXN-9017
   S-adenosyl-L-methionine + orcinol -> H+ + 3-methoxy-5-hydroxytoluene + S-adenosyl-L-homocysteine  (cytosol)
   Genes: Ec_07_007190_1

glutaminyl-tRNAgln biosynthesis via transamidation
1. RXN-9386
   a tRNAGln + L-glutamate + ATP -> an L-glutamyl-[tRNAGln] + AMP + diphosphate  (cytosol)
   Genes: Ec_15_002360_1

oleate biosynthesis IV (anaerobic)
1. (3R)-3-Hydroxybutanoyl-[acyl-carrier-protein] hydro-lyase
   a (3R)-3-hydroxydodecanoyl-[acp] -> a (2E)-dodec-2-enoyl-[acp] + H2O  (cytosol)
   Genes: Ec_06_001380_1

mycobacterial sulfolipid biosynthesis
1. myristoyl-[acyl-carrier-protein] hydrolase
   H2O + a palmitoyl-[acp] -> palmitate + a soluble [acyl-carrier protein] + H+  (cytosol)
   Genes: (Ec_28_000520_1) or (Ec_01_009660_1 and Ec_01_009660_2) or (Ec_24_000940_1 and Ec_24_000940_2 and Ec_01_009660_1 and Ec_01_009660_2) or (Ec_24_000940_1)

palmitoleate biosynthesis II (plants and bacteria)
1. myristoyl-[acyl-carrier-protein] hydrolase
   a palmitoleoyl-[acp] + H2O -> palmitoleate + a soluble [acyl-carrier protein] + H+  (cytosol)
   Genes: (Ec_01_009660_1 and Ec_01_009660_2) or (Ec_28_000520_1) or (Ec_24_000940_1 and Ec_24_000940_2 and Ec_01_009660_1 and Ec_01_009660_2) or (Ec_24_000940_1) or (Ec_24_000940_1 and Ec_24_000940_2)

stearate biosynthesis III (fungi)
1. fatty-acid-CoA thioesterase (octadecanoate)
   stearoyl-CoA + H2O -> H+ + stearate + CoA  (cytosol)
   Genes: (Ec_02_003520_2 and Ec_02_003520_1) or (Ec_01_007290_2 and Ec_01_007290_1) or (Ec_09_003660_1) or (Ec_01_008270_1)

sporopollenin precursors biosynthesis
1. fatty-acid-CoA thioesterase (octadecanoate)
   stearoyl-CoA + H2O -> H+ + stearate + CoA  (cytosol)
   Genes: (Ec_02_003520_2 and Ec_02_003520_1) or (Ec_01_007290_2 and Ec_01_007290_1) or (Ec_09_003660_1) or (Ec_01_008270_1)

(5Z)-dodecenoate biosynthesis I
1. (3R)-3-hydroxydecanoyl-[acyl-carrier protein] hydro-lyase
   a (3R)-3-hydroxydecanoyl-[acp] -> a (2E)-dec-2-enoyl-[acp] + H2O  (cytosol)
   Genes: Ec_06_001380_1

linoleate biosynthesis I (plants)
1. RXN-9670
   oleoyl-CoA + a glycerolipid <-> a [glycerolipid]-oleate + CoA  (cytosol)
   Genes: (Ec_17_001090_1) or (Ec_06_003760_1) or (Ec_28_000400_1) or (Ec_19_002890_1 and Ec_19_002900_1) or (Ec_06_000650_1) or (Ec_19_002900_1) or (Ec_09_004360_1) or (Ec_04_001880_1 and Ec_27_005000_1 and Ec_27_005000_2) or (Ec_09_004370_1)

dimorphecolate biosynthesis
1. RXN-9670
   oleoyl-CoA + a glycerolipid <-> a [glycerolipid]-oleate + CoA  (cytosol)
   Genes: (Ec_17_001090_1) or (Ec_06_003760_1) or (Ec_28_000400_1) or (Ec_19_002890_1 and Ec_19_002900_1) or (Ec_06_000650_1) or (Ec_19_002900_1) or (Ec_09_004360_1) or (Ec_04_001880_1 and Ec_27_005000_1 and Ec_27_005000_2) or (Ec_09_004370_1)

dimethylsulfoniopropanoate biosynthesis I (Wollastonia)
1. RXN-9758
   dimethyl(3-oxopropyl)sulfanium + H2O + NAD+ -> dimethylsulfoniopropanoate + NADH + 2 H+  (cytosol)
   Genes: (Ec_20_003790_1) or (Ec_26_000920_1) or (Ec_20_003790_1 and Ec_26_000920_1)

dimethylsulfoniopropanoate biosynthesis II (Spartina)
1. RXN-9758
   dimethyl(3-oxopropyl)sulfanium + H2O + NAD+ -> dimethylsulfoniopropanoate + NADH + 2 H+  (cytosol)
   Genes: (Ec_20_003790_1) or (Ec_26_000920_1) or (Ec_20_003790_1 and Ec_26_000920_1)

arsenate detoxification III
1. arsenate reductase (glutaredoxin)
   a reduced glutaredoxin + 2 H+ + arsenate + glutathione -> arsenous acid + a [glutaredoxin]-glutathione disulfide + H2O  (cytosol)
   Genes: (Ec_26_003600_2 and Ec_26_003600_1) or (Ec_05_001560_1) or (Ec_27_005140_1 and Ec_27_005140_2)

arsenic detoxification (plants)
1. arsenate reductase (glutaredoxin)
   a reduced glutaredoxin + 2 H+ + arsenate + glutathione -> arsenous acid + a [glutaredoxin]-glutathione disulfide + H2O  (cytosol)
   Genes: (Ec_26_003600_2 and Ec_26_003600_1) or (Ec_05_001560_1) or (Ec_27_005140_1 and Ec_27_005140_2)

alginate biosynthesis II (bacterial)
1. RXN-9839
   mannuronan -> alginate  (cytosol)
   Genes: (Ec_07_000890_1 and Ec_07_000900_1) or (Ec_16_003370_2 and Ec_16_003370_1) or (Ec_12_000360_1) or (Ec_11_005180_5 and Ec_11_005180_2 and Ec_11_005180_1 and Ec_11_005180_3 and Ec_11_005180_4) or (Ec_08_004820_1)

alginate biosynthesis I (algal)
1. RXN-9839
   mannuronan -> alginate  (cytosol)
   Genes: (Ec_07_000890_1 and Ec_07_000900_1) or (Ec_16_003370_2 and Ec_16_003370_1) or (Ec_12_000360_1) or (Ec_11_005180_5 and Ec_11_005180_2 and Ec_11_005180_1 and Ec_11_005180_3 and Ec_11_005180_4) or (Ec_08_004820_1)

3,5-dichlorocatechol degradation
1. rxn03801
   2-chloro-cis-dienelactone + H2O -> H+ + 2-chloromaleylacetate  (cytosol)
   Genes: (Ec_11_004820_1) or (Ec_15_001680_1) or (Ec_06_001500_1) or (Ec_08_000790_1)

3-chlorocatechol degradation I (ortho)
1. 4-carboxymethylenebut-2-en-4-olide lactonohydrolase
   trans-dienelactone + H2O -> H+ + 2-maleylacetate  (cytosol)
   Genes: (Ec_11_004820_1) or (Ec_08_000790_1) or (Ec_06_001500_1) or (Ec_15_001680_1)

4,5-dichlorocatechol degradation
1. RXN-9887
   5-chloro-trans-dienelactone + H2O -> 5-chloromaleylacetate + H+  (cytosol)
   Genes: (Ec_15_001680_1) or (Ec_06_001500_1) or (Ec_11_004820_1) or (Ec_08_000790_1)

3,4,6-trichlorocatechol degradation
1. 4-carboxymethylenebut-2-en-4-olide lactonohydrolase
   2,5-dichloro-trans-dienelactone + H2O -> 2,5-dichloromaleylacetate + H+  (cytosol)
   Genes: (Ec_11_004820_1) or (Ec_08_000790_1) or (Ec_06_001500_1) or (Ec_15_001680_1)

chlorosalicylate degradation
1. 4-chlorosalicylate monooxygenase
   2 H+ + 4-chlorosalicylate + dioxygen + NADH -> 4-chlorocatechol + CO2 + H2O + NAD+  (cytosol)
   Genes: (Ec_06_003030_1 and Ec_06_003030_2) or (Ec_01_010880_1) or (Ec_00_001320_1) or (Ec_06_003030_2) or (Ec_04_005130_1) or (Ec_06_003030_1)
2. 5-chlorosalicylate 1-monooxygenase
   5-chlorosalicylate + dioxygen + NADH + 2 H+ -> CO2 + NAD+ + 4-chlorocatechol + H2O  (cytosol)
   Genes: (Ec_06_003030_2) or (Ec_00_001320_1) or (Ec_01_010880_1) or (Ec_06_003030_1 and Ec_06_003030_2) or (Ec_06_003030_1) or (Ec_04_005130_1)

CMP-N-acetylneuraminate biosynthesis II (bacteria)
1. RXN-9987
   UDP-N-acetyl-α-D-glucosamine + H2O -> UDP + H+ + N-acetyl-α-D-mannosamine  (cytosol)
   Genes: Ec_20_004670_1

queuosine biosynthesis
1. queuine:NADP+ oxidoreductase
   preQ0 + 2 NADPH + 3 H+ -> preQ1 + 2 NADP+  (cytosol)
   Genes: Ec_09_000850_1 and Ec_09_000850_3 and Ec_09_000850_2
2. Q-insertase
   a guanine34 in tRNA + preQ1 -> guanine + a 7-aminomethyl-7-deazaguanosine34 in tRNA  (cytosol)
   Genes: (Ec_26_000810_1) or (Ec_01_005570_1) or (Ec_10_006410_3 and Ec_10_006410_2 and Ec_10_006410_1)

queuosine biosynthesis III (queuosine salvage)
1. Q-insertase
   a guanine34 in tRNA + preQ1 -> guanine + a 7-aminomethyl-7-deazaguanosine34 in tRNA  (cytosol)
   Genes: (Ec_26_000810_1) or (Ec_01_005570_1) or (Ec_10_006410_3 and Ec_10_006410_2 and Ec_10_006410_1)

DIBOA-glucoside biosynthesis
1. indole-3-glycerol-phosphate lyase
   (1S,2R)-1-C-(indol-3-yl)glycerol 3-phosphate <-> indole + D-glyceraldehyde 3-phosphate  (cytosol)
   Genes: (Ec_27_001950_1) or (Ec_08_003030_1) or (Ec_24_002360_1) or (Ec_08_003020_1 and Ec_08_003030_1)

taurine degradation IV
1. Taurine, 2-oxoglutarate:O2 oxidoreductase (sulfite-forming)
   taurine + 2-oxoglutarate + dioxygen -> H+ + sulfite + 2-aminoacetaldehyde + succinate + CO2  (cytosol)
   Genes: Ec_01_006480_1

detoxification of reactive carbonyls in chloroplasts
1. alditol:NADP+ 1-oxidoreductase
   H+ + methylglyoxal + NADPH -> hydroxyacetone + NADP+  (cytosol)
   Genes: (Ec_19_001360_1) or (Ec_24_000780_1) or (Ec_03_003640_1) or (Ec_09_001250_1) or (Ec_25_002130_1) or (Ec_09_001320_1 and Ec_25_002130_1) or (Ec_24_000780_1 and Ec_06_001930_1) or (Ec_09_001320_1) or (Ec_09_001250_1 and Ec_09_001320_1 and Ec_25_002130_1) or (Ec_06_001930_1) or (Ec_15_001050_1)

methylglyoxal degradation III
1. alditol:NADP+ 1-oxidoreductase
   H+ + methylglyoxal + NADPH -> hydroxyacetone + NADP+  (cytosol)
   Genes: (Ec_19_001360_1) or (Ec_24_000780_1) or (Ec_03_003640_1) or (Ec_09_001250_1) or (Ec_25_002130_1) or (Ec_09_001320_1 and Ec_25_002130_1) or (Ec_24_000780_1 and Ec_06_001930_1) or (Ec_09_001320_1) or (Ec_09_001250_1 and Ec_09_001320_1 and Ec_25_002130_1) or (Ec_06_001930_1) or (Ec_15_001050_1)

candicidin biosynthesis
1. RXN0-5055
   acetyl-CoA + a [carboxyl-carrier protein dimer]-N6-carboxybiotinyl-L-lysine -> malonyl-CoA + a [biotin carboxyl-carrier-protein dimer]-N6-biotinyl-L-lysine  (cytosol)
   Genes: (Ec_05_005280_1) or (Ec_16_000480_1) or (Ec_09_000410_1 and Ec_09_000410_2) or (Ec_19_003040_1 and Ec_19_003230_1) or (Ec_10_006070_1) or (Ec_19_003040_1) or (Ec_22_002400_2 and Ec_22_002400_1) or (Ec_11_002450_1) or (Ec_19_003040_1 and Ec_19_003230_1 and Ec_20_002520_1) or (Ec_20_002520_1) or (Ec_02_002310_1) or (Ec_19_003230_1) or (Ec_12_008390_1)

lipoate biosynthesis and incorporation II
1. RXN0-5098
   a [lipoyl-carrier protein]-L-lysine + ATP + octanoate -> a [lipoyl-carrier protein] N6-octanoyl-L-lysine + AMP + diphosphate + H+  (cytosol)
   Genes: (Ec_05_005190_1) or (Ec_11_005360_2 and Ec_11_005360_1) or (Ec_08_002960_9 and Ec_08_002960_6 and Ec_08_002960_8 and Ec_08_002960_1 and Ec_08_002960_4 and Ec_08_002960_7 and Ec_08_002960_2 and Ec_08_002960_5 and Ec_08_002960_3) or (Ec_13_000540_6 and Ec_13_000540_5 and Ec_13_000540_4) or (Ec_08_002960_9 and Ec_11_005360_2 and Ec_08_002960_6 and Ec_08_002960_8 and Ec_08_002960_1 and Ec_11_005360_1 and Ec_08_002960_7 and Ec_08_002960_4 and Ec_08_002960_2 and Ec_08_002960_5 and Ec_08_002960_3) or (Ec_20_004920_1) or (Ec_14_004300_1) or (Ec_11_004970_1 and Ec_01_008620_1 and Ec_01_008620_2) or (Ec_09_000970_1) or (Ec_25_000790_3 and Ec_25_000790_6 and Ec_21_005740_2 and Ec_25_000790_5 and Ec_25_000790_1)
2. LS
   2 S-adenosyl-L-methionine + a [lipoyl-carrier protein] N6-octanoyl-L-lysine + an [Fe-S] cluster scaffold protein carrying a [4Fe-4S]+2 cluster + 6 H+ + 2 a reduced ferredoxin [iron-sulfur] cluster -> 2 L-methionine + an [Fe-S] cluster scaffold protein + 2 S2- + 4 Fe2+ + 2 an oxidized ferredoxin [iron-sulfur] cluster + a [lipoyl-carrier protein]-N6-[(R)-dihydrolipoyl]-L-lysine + 2 5'-deoxyadenosine  (cytosol)
   Genes: (Ec_14_004300_1) or (Ec_20_004920_1) or (Ec_16_004790_1 and Ec_16_005050_1) or (Ec_01_003800_1) or (Ec_01_011950_1) or (Ec_18_000800_1 and Ec_18_000800_2) or (Ec_14_000990_1 and Ec_14_001940_1 and Ec_14_001790_1) or (Ec_12_004360_1 and Ec_12_004360_3 and Ec_12_004360_2) or (Ec_14_001640_1) or (Ec_16_005050_1) or (Ec_16_004790_1) or (Ec_14_001940_1) or (Ec_14_001790_1) or (Ec_14_000990_1) or (Ec_17_003890_1) or (Ec_14_004300_1 and Ec_20_004920_1) or (Ec_14_001640_1 and Ec_14_000990_1 and Ec_14_001940_1 and Ec_14_001790_1) or (Ec_11_004970_1)

cyanuric acid degradation I
1. cyanase
   carbamate + 2 H+ -> CO2 + ammonium  (cytosol)

uracil degradation III
1. cyanase
   carbamate + 2 H+ -> CO2 + ammonium  (cytosol)

cyanuric acid degradation II
1. cyanase
   carbamate + 2 H+ -> CO2 + ammonium  (cytosol)

urea degradation I
1. cyanase
   carbamate + 2 H+ -> CO2 + ammonium  (cytosol)

allantoin degradation IV (anaerobic)
1. cyanase
   carbamate + 2 H+ -> CO2 + ammonium  (cytosol)

cyanate degradation
1. cyanase
   carbamate + 2 H+ -> CO2 + ammonium  (cytosol)
2. Carbonic acid hydro-lyase
   hydrogencarbonate + H+ <-> CO2 + H2O  (cytosol)
   Genes: (Ec_22_001150_1) or (Ec_03_001960_1) or (Ec_06_004120_1) or (Ec_27_005680_1) or (Ec_22_001150_1 and Ec_06_004120_1) or (Ec_10_002770_1) or (Ec_06_010760_1)

glycerol-3-phosphate to cytochrome bo oxidase electron transfer
1. sn-glycerol 3-phosphate:ubiquinone oxidoreductase
   a ubiquinone + sn-glycerol 3-phosphate -> a ubiquinol + glycerone phosphate  (cytosol)
   Genes: (Ec_10_003310_1) or (Ec_19_004200_1) or (Ec_19_004110_1 and Ec_19_004110_4 and Ec_19_004110_2 and Ec_19_004110_3) or (Ec_05_003310_2 and Ec_05_003310_4 and Ec_05_003310_3 and Ec_05_003310_1) or (Ec_10_003470_1)

4-aminobutanoate degradation III
1. Succinate-semialdehyde:NAD+ oxidoreductase
   succinate semialdehyde + NAD(P)+ + H2O -> NAD(P)H + succinate + 2 H+  (cytosol)
   Genes: (Ec_01_003210_1) or (Ec_07_001690_1)

fucose degradation
1. RXN0-5298
   α-L-fucopyranose <-> β-L-fucopyranose  (cytosol)
   Genes: Ec_18_003960_1

L-fucose degradation II
1. RXN0-5298
   α-L-fucopyranose <-> β-L-fucopyranose  (cytosol)
   Genes: Ec_18_003960_1

NADH to cytochrome bo oxidase electron transfer II
1. NADH dehydrogenase (ubiquinone-8 )
   a ubiquinone + NADH + H+ -> a ubiquinol + NAD+  (cytosol)
   Genes: (Ec_10_001380_1) or (Ec_08_005450_1) or (Ec_01_000800_1) or (Ec_19_002380_1) or (Ec_07_006040_2 and Ec_07_006040_1) or (Ec_20_001030_1) or (Ec_01_000420_1 and Ec_01_000420_2) or (Ec_10_005810_1) or (Ec_03_000900_1) or (Ec_21_001150_1) or (Ec_02_006350_1) or (Ec_16_004270_1) or (Ec_21_003400_1) or (Ec_05_005740_1) or (Ec_10_005810_1 and Ec_01_000420_2 and Ec_01_000420_1 and Ec_08_005450_1) or (Ec_25_003330_1) or (Ec_12_006540_1) or (Ec_07_006040_2) or (Ec_20_003980_1 and Ec_20_003980_2) or (Ec_06_007580_1) or (Ec_22_003750_1) or (Ec_19_001720_1) or (Ec_18_003900_1) or (Ec_07_006040_1) or (Ec_14_004120_2 and Ec_14_004120_1) or (Ec_21_004880_1)